Histidine metabolism in an organism or community that the file does not name
Subsystem of P2_F2 (Mvgnu/glyclact), a genome-scale metabolic model of an organism or community that the file does not name. It holds 14 reactions and 13 genes.
The model file names no subsystems; reactions are grouped by the subsystem or pathway that their identifiers have in BiGG, VMH, KEGG or MetaCyc, so a group may be only a fragment of its pathway.

reaction | equation | compartment | EC | gene rule | PMID
Histidinol-phosphatase | H2O + L-Histidinol phosphate → L-Histidinol + Phosphate | cytosol | 3.1.3.15 | GBIGEBHN_04261 | -
Histidinol dehydrogenase | H2O + L-Histidinol + 2 NAD+ → 3 H+ + L-Histidine + 2 NADH | cytosol | 1.1.1.23 | GBIGEBHN_01854 | -
Histidase r | L-Histidine → Ammonium + Urocanate | cytosol | 4.3.1.3 | GBIGEBHN_02208 | -
Urocanase | H2O + Urocanate → 4-Imidazolone-5-propanoate | cytosol | 4.2.1.49 | GBIGEBHN_02209 | -
Imidazolonepropionase | 4-Imidazolone-5-propanoate + H2O → N-Formimidoyl-L-glutamate | cytosol | 3.5.2.7 | GBIGEBHN_02201 | -
N formimino L glutamate inimohydrolase | N-Formimidoyl-L-glutamate + H2O + H+ → N-Formyl-L-glutamate + Ammonium | cytosol | - | GBIGEBHN_02203 | -
N Formyl L glutamate amidohydrolase | N-Formyl-L-glutamate + H2O → Formate + L-Glutamate + H+ | cytosol | - | GBIGEBHN_02200 | -
Phosphoribosylpyrophosphate synthetase | ATP + Alpha-D-Ribose 5-phosphate ⇌ AMP + H+ + 5-Phospho-alpha-D-ribose 1-diphosphate | cytosol | 2.7.6.1 | GBIGEBHN_00762 | -
ATP phosphoribosyltransferase | ATP + 5-Phospho-alpha-D-ribose 1-diphosphate → Diphosphate + 1-(5-Phosphoribosyl)-ATP | cytosol | 2.4.2.17 | GBIGEBHN_01853 | -
Phosphoribosyl-ATP pyrophosphatase | H2O + 1-(5-Phosphoribosyl)-ATP → H+ + Diphosphate + 1-(5-Phosphoribosyl)-AMP | cytosol | 3.6.1.31 | GBIGEBHN_03204 | -
Phosphoribosyl-AMP cyclohydrolase | H2O + 1-(5-Phosphoribosyl)-AMP → 1-(5-Phosphoribosyl)-5-[(5-phosphoribosylamino)methylideneamino]imidazole-4-carboxamide | cytosol | 3.5.4.19 | GBIGEBHN_03204 | -
1-(5-phosphoribosyl)-5-[(5-phosphoribosylamino)methylideneamino)imidazole-4-carboxamide isomerase | 1-(5-Phosphoribosyl)-5-[(5-phosphoribosylamino)methylideneamino]imidazole-4-carboxamide ⇌ 5-[(5-phospho-1-deoxyribulos-1-ylamino)methylideneamino]-1-(5-phosphoribosyl)imidazole-4-carboxamide | cytosol | 5.3.1.16 | GBIGEBHN_04263 | -
Imidazole-glycerol-3-phosphate synthase | L-Glutamine + 5-[(5-phospho-1-deoxyribulos-1-ylamino)methylideneamino]-1-(5-phosphoribosyl)imidazole-4-carboxamide → 5-Amino-1-(5-Phospho-D-ribosyl)imidazole-4-carboxamide + D-erythro-1-(Imidazol-4-yl)glycerol 3-phosphate + L-Glutamate + H+ | cytosol | 2.4.2.-, 4.1.3.- | GBIGEBHN_03203 and GBIGEBHN_04262 | -
Imidazoleglycerol-phosphate dehydratase | D-erythro-1-(Imidazol-4-yl)glycerol 3-phosphate → H2O + 3-(Imidazol-4-yl)-2-oxopropyl phosphate | cytosol | 4.2.1.19 | GBIGEBHN_04261 | -